One subsystem of Path2Models BMID000000142482, a genome-scale metabolic model of Escherichia coli (strain UM146): 1 reaction and 3 genes.
The model assigns no subsystems; reactions are grouped by the KEGG pathway of their KEGG reaction, so a group may be only a fragment of its pathway. Arrows are two-way because the pipeline did not curate directions.

reaction | equation | compartment | EC | gene rule | PMID
(1S,2R)-1-C-(indol-3-yl)glycerol 3-phosphate D-glyceraldehyde-3-phosphate-lyase | indole + D-glyceraldehyde 3-phosphate <=> (1S,2R)-1-C-(indol-3-yl)glycerol 3-phosphate(2-) | intracellular | 4.1.2.8, 4.2.1.20 | UM146_10480 or MetaCyc_GI9Z_2075_MONOMER or MetaCyc_GI9Z_2076_MONOMER | -

Genes: UM146_10480, MetaCyc_GI9Z_2075_MONOMER, MetaCyc_GI9Z_2076_MONOMER

Subsystem: Benzoxazinoid biosynthesis